Pathway: Metabolic pathways - Demequina capsici (part 4 of 6)
KEGG pathway dcp01100
Organism: Demequina capsici (Prokaryotes > Bacteria > Actinomycetota > Demequina)
Derived from the reference map by orthology, which does not show that the pathway is active here.

## Further reactions
Long-chain trans-2-enoyl-[acyl-carrier protein] => Long-chain acyl-[acyl-carrier protein]. Long-chain acyl-[acyl-carrier protein] + NAD+ <=> Long-chain trans-2-enoyl-[acyl-carrier protein] + NADH + H+ (R13261, EC 1.3.1.118). Catalysed by meromycolic acid enoyl-[acyl-carrier protein] reductase: fabI (RN607_07795).
Very-long-chain trans-2-enoyl-[acyl-carrier protein] => Very-long-chain acyl-[acyl-carrier protein]. Very-long-chain acyl-[acyl-carrier protein] + NAD+ <=> Very-long-chain trans-2-enoyl-[acyl-carrier protein] + NADH + H+ (R13265, EC 1.3.1.118). Catalysed by meromycolic acid enoyl-[acyl-carrier protein] reductase: fabI.
Ultra-long-chain mono-unsaturated trans-2-enoyl-[acyl-carrier protein] <=> Ultra-long-chain mono-unsaturated acyl-[acyl-carrier protein]. Ultra-long-chain mono-unsaturated acyl-[acyl-carrier protein] + NAD+ <=> Ultra-long-chain mono-unsaturated trans-2-enoyl-[acyl-carrier protein] + NADH + H+ (R13269, EC 1.3.1.118). Catalysed by meromycolic acid enoyl-[acyl-carrier protein] reductase: fabI.
Ultra-long-chain di-unsaturated trans-2-enoyl-[acyl-carrier protein] <=> Ultra-long-chain di-unsaturated acyl-[acyl-carrier protein]. Ultra-long-chain di-unsaturated acyl-[acyl-carrier protein] + NAD+ <=> Ultra-long-chain di-unsaturated trans-2-enoyl-[acyl-carrier protein] + NADH + H+ (R13273, EC 1.3.1.118). Catalysed by meromycolic acid enoyl-[acyl-carrier protein] reductase: fabI.
Catechol <=> 2-Hydroxymuconate semialdehyde. Catechol + Oxygen <=> 2-Hydroxymuconate semialdehyde (R00816, EC 1.13.11.2). Catalysed by catechol 2,3-dioxygenase: RN607_05530; catechol 2,3-dioxygenase: RN607_03740.
Acetaldehyde <=> Acetyl-CoA. Acetaldehyde + CoA + NAD+ <=> Acetyl-CoA + NADH + H+ (R00228, EC 1.2.1.10). Catalysed by acetaldehyde dehydrogenase / alcohol dehydrogenase: adhE (RN607_03650).
4-Methylcatechol <=> 2-Hydroxy-5-methyl-cis,cis-muconic semialdehyde. 4-Methylcatechol + Oxygen <=> 2-Hydroxy-5-methyl-cis,cis-muconic semialdehyde (R05295, EC 1.13.11.2). Catalysed by catechol 2,3-dioxygenase: RN607_05530; catechol 2,3-dioxygenase: RN607_03740.
OPC8-CoA <=> trans-2-Enoyl-OPC8-CoA. OPC8-CoA + FAD <=> trans-2-Enoyl-OPC8-CoA + FADH2 (R07888, EC 1.3.3.6). Catalysed by acyl-CoA oxidase: RN607_07000.
OPC6-CoA <=> trans-2-Enoyl-OPC6-CoA. OPC6-CoA + FAD <=> trans-2-Enoyl-OPC6-CoA + FADH2 (R07892, EC 1.3.3.6). Catalysed by acyl-CoA oxidase: RN607_07000.
OPC4-CoA <=> trans-2-Enoyl-OPC4-CoA. OPC4-CoA + FAD <=> trans-2-Enoyl-OPC4-CoA + FADH2 (R07896, EC 1.3.3.6). Catalysed by acyl-CoA oxidase: RN607_07000.
2-Oxoglutarate <=> L-Glutamate. L-Glutamate + NADP+ + H2O <=> 2-Oxoglutarate + Ammonia + NADPH + H+ (R00248, EC 1.4.1.13, 1.4.1.3). Catalysed by glutamate dehydrogenase (NAD(P)+): RN607_11575; glutamate synthase (NADPH) large chain: gltB (RN607_07540); glutamate synthase (NADPH) small chain: RN607_07535.
D-Erythrose 4-phosphate + Glycerone phosphate <=> Sedoheptulose 1,7-bisphosphate. Sedoheptulose 1,7-bisphosphate <=> Glycerone phosphate + D-Erythrose 4-phosphate (R01829, EC 4.1.2.13). Catalysed by fructose-bisphosphate aldolase, class I: RN607_11100; fructose-bisphosphate aldolase, class II: fbaA.
5'-Methylthioadenosine <=> 5-Methylthio-D-ribose. 5'-Methylthioadenosine + H2O <=> Adenine + 5-Methylthio-D-ribose (R01401, EC 3.2.2.9). Catalysed by adenosylhomocysteine nucleosidase: mtnN.
5'-Methylthioadenosine <=> S-Methyl-5-thio-D-ribose 1-phosphate. 5'-Methylthioadenosine + Orthophosphate <=> Adenine + S-Methyl-5-thio-D-ribose 1-phosphate (R01402, EC 2.4.2.28). Catalysed by purine-nucleoside/S-methyl-5'-thioadenosine phosphorylase / adenosine deaminase: RN607_08405.
2,3-Dimethyl-5-phytylquinol <=> gamma-Tocopherol (R07502, EC 5.5.1.24). Catalysed by tocopherol cyclase: RN607_01900.
2-Methyl-6-phytylquinol <=> delta-Tocopherol (R07503, EC 5.5.1.24). Catalysed by tocopherol cyclase: RN607_01900.
6-Geranylgeranyl-2,3-dimethylbenzene-1,4-diol <=> gamma-Tocotrienol. gamma-Tocotrienol <=> 6-Geranylgeranyl-2,3-dimethylbenzene-1,4-diol (R10624, EC 5.5.1.24). Catalysed by tocopherol cyclase: RN607_01900.
6-Geranylgeranyl-2-methylbenzene-1,4-diol <=> delta-Tocotrienol. delta-Tocotrienol <=> 6-Geranylgeranyl-2-methylbenzene-1,4-diol (R10623, EC 5.5.1.24). Catalysed by tocopherol cyclase: RN607_01900.
Dolichyl phosphate D-mannose + [Protein]-L-serine <=> (Man)1 (Ser/Thr)1. Dolichyl phosphate D-mannose + [Protein]-L-serine <=> Dolichyl phosphate + G13027 (R07620, EC 2.4.1.109). Catalysed by dolichyl-phosphate-mannose-protein mannosyltransferase: RN607_02680.
5-Aminopentanoate <=> 5-Oxopentanoate. 5-Aminopentanoate + 2-Oxoglutarate <=> 5-Oxopentanoate + L-Glutamate (R02274, EC 2.6.1.48). Catalysed by 4-aminobutyrate aminotransferase / (S)-3-amino-2-methylpropionate transaminase / 5-aminovalerate transaminase: gabT.
5-Oxopentanoate <=> Glutarate. 5-Oxopentanoate + NAD+ + H2O <=> Glutarate + NADH + H+ (R02401, EC 1.2.1.20). Catalysed by succinate-semialdehyde dehydrogenase / glutarate-semialdehyde dehydrogenase: RN607_03635, RN607_03640.
L-Lysine <=> D-Lysine (R00460, EC 5.1.1.10). Catalysed by amino-acid racemase: RN607_01065.
L-2-Aminoadipate <=> 2-Oxoadipate. L-2-Aminoadipate + 2-Oxoglutarate <=> 2-Oxoadipate + L-Glutamate (R01939, EC 2.6.1.39). Catalysed by 2-aminoadipate transaminase: RN607_14065.
D-Glycerate <=> 2-Phospho-D-glycerate. D-Glycerate + ATP <=> 2-Phospho-D-glycerate + ADP (R08572, EC 2.7.1.165). Catalysed by glycerate 2-kinase: RN607_11525.
Glyoxylate + L-Glutamate <=> 2-Oxoglutarate + Glycine. Glycine + 2-Oxoglutarate <=> Glyoxylate + L-Glutamate (R00372, EC 2.6.1.-). Catalysed by 2-aminoadipate transaminase: RN607_14065.
Glyoxylate <=> Glycine. L-Alanine + Glyoxylate <=> Pyruvate + Glycine (R00369, EC 2.6.1.-). Catalysed by 2-aminoadipate transaminase: RN607_14065.
Malonyl-[acp] methyl ester <=> 3-Ketoglutaryl-[acp] methyl ester. Malonyl-[acp] methyl ester + Malonyl-[acyl-carrier protein] <=> 3-Ketoglutaryl-[acp] methyl ester + CO2 + Acyl-carrier protein (R10115, EC 2.3.1.179). Catalysed by 3-oxoacyl-[acyl-carrier-protein] synthase II: fabF.
3-Ketoglutaryl-[acp] methyl ester <=> 3-Hydroxyglutaryl-[acp] methyl ester. 3-Ketoglutaryl-[acp] methyl ester + NADPH + H+ <=> 3-Hydroxyglutaryl-[acp] methyl ester + NADP+ (R10116, EC 1.1.1.100). Catalysed by 3-oxoacyl-[acyl-carrier protein] reductase: RN607_05610, RN607_07015.
Glutaryl-[acp] methyl ester <=> 3-Ketopimeloyl-[acp] methyl ester. Glutaryl-[acp] methyl ester + Malonyl-[acyl-carrier protein] <=> 3-Ketopimeloyl-[acp] methyl ester + CO2 + Acyl-carrier protein (R10119, EC 2.3.1.179). Catalysed by 3-oxoacyl-[acyl-carrier-protein] synthase II: fabF.
3-Ketopimeloyl-[acp] methyl ester <=> 3-Hydroxypimeloyl-[acp] methyl ester. 3-Ketopimeloyl-[acp] methyl ester + NADPH + H+ <=> 3-Hydroxypimeloyl-[acp] methyl ester + NADP+ (R10120, EC 1.1.1.100). Catalysed by 3-oxoacyl-[acyl-carrier protein] reductase: RN607_05610, RN607_07015.
Thiamin monophosphate <=> Thiamin diphosphate. ATP + Thiamin monophosphate <=> ADP + Thiamin diphosphate (R00617, EC 2.7.4.16). Catalysed by thiamine-monophosphate kinase: RN607_04455.
UDP-glucose <=> UDP-glucuronate. UDP-glucose + H2O + 2 NAD+ <=> UDP-glucuronate + 2 NADH + 2 H+ (R00286, EC 1.1.1.22). Catalysed by UDPglucose 6-dehydrogenase: RN607_02385.
Xylitol <=> D-Xylulose. Xylitol + NAD+ <=> D-Xylulose + NADH + H+ (R01896, EC 1.1.1.14). Catalysed by L-iditol 2-dehydrogenase: RN607_03435.
D-Xylulose <=> D-Xylulose 5-phosphate. ATP + D-Xylulose <=> ADP + D-Xylulose 5-phosphate (R01639, EC 2.7.1.17). Catalysed by xylulokinase: xylB (RN607_09895).
N1-(5-Phospho-alpha-D-ribosyl)-5,6-dimethylbenzimidazole <=> alpha-Ribazole. N1-(5-Phospho-alpha-D-ribosyl)-5,6-dimethylbenzimidazole + H2O <=> alpha-Ribazole + Orthophosphate (R04594, EC 3.1.3.73). Catalysed by ribonuclease H / adenosylcobalamin/alpha-ribazole phosphatase: RN607_05405.
trans-Cinnamate <=> cis-3-(3-Carboxyethenyl)-3,5-cyclohexadiene-1,2-diol. trans-Cinnamate + Oxygen + NADH + H+ <=> cis-3-(3-Carboxyethenyl)-3,5-cyclohexadiene-1,2-diol + NAD+ (R06783, EC 1.14.12.19). Catalysed by 3-phenylpropionate/trans-cinnamate dioxygenase ferredoxin component: RN607_07860.
p-Tolualdehyde <=> Toluate. p-Tolualdehyde + NADP+ + H2O <=> Toluate + NADPH + H+ (R05289, EC 1.2.1.28). Catalysed by benzaldehyde dehydrogenase (NAD): RN607_13745.
2-Methylbenzaldehyde <=> o-Toluate. 2-Methylbenzaldehyde + NADP+ + H2O <=> o-Toluate + NADPH + H+ (R05663, EC 1.2.1.28). Catalysed by benzaldehyde dehydrogenase (NAD): RN607_13745.
3-Methylbenzaldehyde <=> m-Methylbenzoate. 3-Methylbenzaldehyde + NADP+ + H2O <=> m-Methylbenzoate + NADPH + H+ (R05664, EC 1.2.1.28). Catalysed by benzaldehyde dehydrogenase (NAD): RN607_13745.
(Z)-But-2-ene-1,2,3-tricarboxylate <=> (2S,3R)-3-Hydroxybutane-1,2,3-tricarboxylate. (2S,3R)-3-Hydroxybutane-1,2,3-tricarboxylate <=> (Z)-But-2-ene-1,2,3-tricarboxylate + H2O (R04425, EC 4.2.1.99). Catalysed by aconitate hydratase A / 2-methylisocitrate dehydratase: acnA.
L-Leucine <=> 4-Methyl-2-oxopentanoate. L-Leucine + 2-Oxoglutarate <=> 4-Methyl-2-oxopentanoate + L-Glutamate (R01090, EC 2.6.1.42). Catalysed by branched-chain amino acid aminotransferase: RN607_06390, RN607_09630, RN607_09805.
4-Methyl-2-oxopentanoate + Thiamin diphosphate <=> 3-Methyl-1-hydroxybutyl-ThPP + CO2 (R07601, EC 1.2.4.4). Catalysed by 2-oxoisovalerate dehydrogenase E1 component subunit alpha: pdhA (RN607_13380); 2-oxoisovalerate dehydrogenase E1 component subunit beta: RN607_13375.
3-Methyl-1-hydroxybutyl-ThPP + Enzyme N6-(lipoyl)lysine <=> [Dihydrolipoyllysine-residue (2-methylpropanoyl)transferase] S-(3-methylbutanoyl)dihydrolipoyllysine + Thiamin diphosphate (R07602, EC 1.2.4.4). Catalysed by 2-oxoisovalerate dehydrogenase E1 component subunit alpha: pdhA; 2-oxoisovalerate dehydrogenase E1 component subunit beta: RN607_13375.
[Dihydrolipoyllysine-residue (2-methylpropanoyl)transferase] S-(3-methylbutanoyl)dihydrolipoyllysine <=> 3-Methylbutanoyl-CoA + Enzyme N6-(dihydrolipoyl)lysine. 3-Methylbutanoyl-CoA + Enzyme N6-(dihydrolipoyl)lysine <=> CoA + [Dihydrolipoyllysine-residue (2-methylpropanoyl)transferase] S-(3-methylbutanoyl)dihydrolipoyllysine (R04097, EC 2.3.1.168). Catalysed by 2-oxoisovalerate dehydrogenase E2 component (dihydrolipoyl transacylase): RN607_13370.
Oxaloacetate <=> L-Aspartate. L-Aspartate + 2-Oxoglutarate <=> Oxaloacetate + L-Glutamate (R00355, EC 2.6.1.1). Catalysed by aspartate aminotransferase: RN607_01350, RN607_12100, RN607_14200; aspartate aminotransferase: RN607_07145.
5,10-Methylenetetrahydromethanopterin <=> 5-Methyl-5,6,7,8-tetrahydromethanopterin. 5,10-Methylenetetrahydromethanopterin + Reduced coenzyme F420 <=> 5-Methyl-5,6,7,8-tetrahydromethanopterin + Coenzyme F420 (R04464, EC 1.5.98.2). Catalysed by 5,10-methylenetetrahydromethanopterin reductase: RN607_11955.
(6Z,9Z,12Z,15Z,18Z,21Z)-Tetracosahexaenoyl-CoA => (2E,6Z,9Z,12Z,15Z,18Z,21Z)-Tetracosaheptaenoyl-CoA. (6Z,9Z,12Z,15Z,18Z,21Z)-Tetracosahexaenoyl-CoA + Oxygen <=> (2E,6Z,9Z,12Z,15Z,18Z,21Z)-Tetracosaheptaenoyl-CoA + Hydrogen peroxide (R07934, EC 1.3.3.6). Catalysed by acyl-CoA oxidase: RN607_07000.
(6Z,9Z,12Z,15Z,18Z)-Tetracosapentaenoyl-CoA => (2E,6Z,9Z,12Z,15Z,18Z)-Tetracosahexaenoyl-CoA. (6Z,9Z,12Z,15Z,18Z)-Tetracosapentaenoyl-CoA + Oxygen <=> (2E,6Z,9Z,12Z,15Z,18Z)-Tetracosahexaenoyl-CoA + Hydrogen peroxide (R07950, EC 1.3.3.6). Catalysed by acyl-CoA oxidase: RN607_07000.
N-Acetyl-L-citrulline <=> L-Citrulline. N-Acetyl-L-citrulline + H2O <=> Acetate + L-Citrulline (R09107, EC 3.5.1.16). Catalysed by acetylornithine deacetylase: RN607_11950.
Anthraniloyl-CoA <=> 2-Methylquinolin-4-ol. Anthraniloyl-CoA + 2 Malonyl-CoA <=> 2-Methylquinolin-4-ol + 3 CO2 + 3 CoA (R12049, EC 2.3.1.-). Catalysed by acyl carrier protein: RN607_05340.
Indoleglycerol phosphate <=> Indole. Indoleglycerol phosphate <=> Indole + D-Glyceraldehyde 3-phosphate (R02340, EC 4.2.1.20). Catalysed by tryptophan synthase alpha chain: trpA; tryptophan synthase beta chain: trpB.
Acetate <=> Acetyl-CoA. ATP + Acetate + CoA <=> AMP + Diphosphate + Acetyl-CoA (R00235, EC 6.2.1.1). Catalysed by acetyl-CoA synthetase: acs (RN607_01660).
5,10-Methylenetetrahydrofolate <=> 5-Methyltetrahydrofolate. 5-Methyltetrahydrofolate + NAD+ <=> 5,10-Methylenetetrahydrofolate + NADH + H+ (R07168, EC 1.5.1.54). Catalysed by methylenetetrahydrofolate reductase (NADH): RN607_00240, RN607_01940.
2-Oxo-3-hydroxy-4-phosphobutanoate <=> O-Phospho-4-hydroxy-L-threonine. O-Phospho-4-hydroxy-L-threonine + 2-Oxoglutarate <=> 2-Oxo-3-hydroxy-4-phosphobutanoate + L-Glutamate (R05085, EC 2.6.1.52). Catalysed by phosphoserine aminotransferase: serC.
Thiamin monophosphate <=> Thiamine. Thiamin monophosphate + H2O <=> Thiamine + Orthophosphate (R02135, EC 3.1.3.100). Catalysed by ribosome biogenesis GTPase / thiamine phosphate phosphatase: rsgA (RN607_10870).
L-Threonine <=> 2-Oxobutanoate. L-Threonine <=> 2-Oxobutanoate + Ammonia (R00996, EC 4.3.1.19). Catalysed by threonine dehydratase: ilvA (RN607_07885), RN607_09650.
Very-long-chain acyl-CoA <=> Very-long-chain alpha-carboxyacyl-CoA. ATP + Very-long-chain acyl-CoA + HCO3- <=> ADP + Orthophosphate + Very-long-chain alpha-carboxyacyl-CoA (R13256, EC 6.4.1.-). Catalysed by acetyl-CoA/propionyl-CoA/long-chain acyl-CoA carboxylase, biotin carboxylase, biotin carboxyl carrier protein: RN607_03390; propionyl-CoA/long-chain acyl-CoA carboxylase carboxyl transferase subunit: RN607_03415.
(2R)-3-Sulfolactate <=> 3-Sulfopyruvate. (2R)-3-Sulfolactate + NAD+ <=> 3-Sulfopyruvate + NADH + H+ (R07136, EC 1.1.1.37). Catalysed by malate dehydrogenase: RN607_11360, RN607_11540.
Propanoyl-CoA <=> Propenoyl-CoA. Propanoyl-CoA + Oxygen <=> Propenoyl-CoA + Hydrogen peroxide (R12356, EC 1.3.3.6). Catalysed by acyl-CoA oxidase: RN607_07000.
3-Oxopropanoate <=> Acetyl-CoA. 3-Oxopropanoate + CoA + NAD+ <=> Acetyl-CoA + CO2 + NADH + H+ (R00705, EC 1.2.1.18, 1.2.1.27). Catalysed by malonate-semialdehyde dehydrogenase (acetylating) / methylmalonate-semialdehyde dehydrogenase: RN607_02085.
3-Oxopropanoate <=> Acetyl-CoA. 3-Oxopropanoate + CoA + NADP+ <=> Acetyl-CoA + CO2 + NADPH + H+ (R00706, EC 1.2.1.18). Catalysed by malonate-semialdehyde dehydrogenase (acetylating) / methylmalonate-semialdehyde dehydrogenase: RN607_02085.
2-Hydroxy-5-carboxymethylmuconate semialdehyde <=> 5-Carboxymethyl-2-hydroxymuconate. 2-Hydroxy-5-carboxymethylmuconate semialdehyde + NAD+ + H2O <=> 5-Carboxymethyl-2-hydroxymuconate + NADH + H+ (R04418, EC 1.1.1.312). Catalysed by 2-hydroxy-4-carboxymuconate semialdehyde hemiacetal dehydrogenase: RN607_01890.
L-Ribulose 5-phosphate <=> D-Xylulose 5-phosphate (R05850, EC 5.1.3.4). Catalysed by L-ribulose-5-phosphate 4-epimerase: RN607_01450.
L-Serine <=> Pyruvate. L-Serine <=> Pyruvate + Ammonia (R00220, EC 4.3.1.19). Catalysed by threonine dehydratase: ilvA, RN607_09650.
Decaprenol phosphate + UDP-N-acetyl-D-glucosamine <=> GlcNAc-pyrophosphoryldecaprenol. UDP-N-acetyl-D-glucosamine + Decaprenol phosphate <=> UMP + GlcNAc-pyrophosphoryldecaprenol (R12075, EC 2.7.8.35). Catalysed by UDP-GlcNAc:undecaprenyl-phosphate/decaprenyl-phosphate GlcNAc-1-phosphate transferase: RN607_10580.
Glycolipid 4 <=> Glycolipid 5. UDP-alpha-D-galactofuranose + Glycolipid 4 <=> UDP + Glycolipid 5 (R12080, EC 2.4.1.288). Catalysed by galactofuranosylgalactofuranosylrhamnosyl-N-acetylglucosaminyl-diphospho-decaprenol beta-1,5/1,6-galactofuranosyltransferase: RN607_13400.
S-Adenosyl-L-homocysteine <=> L-Homocysteine. S-Adenosyl-L-homocysteine + H2O <=> Adenosine + L-Homocysteine (R00192, EC 3.13.2.1). Catalysed by adenosylhomocysteinase: RN607_02795.
1D-myo-Inositol 3-phosphate <=> myo-Inositol. 1D-myo-Inositol 3-phosphate + H2O <=> myo-Inositol + Orthophosphate (R01187, EC 3.1.3.25). Catalysed by myo-inositol-1(or 4)-monophosphatase: RN607_06225.
1-Acyl-sn-glycerol 3-phosphate <=> Phosphatidate. Phosphatidate + CoA <=> 1-Acyl-sn-glycerol 3-phosphate + Acyl-CoA (R02241, EC 2.3.1.51). Catalysed by 1-acyl-sn-glycerol-3-phosphate acyltransferase: RN607_06130, RN607_07325.
(S)-1-Pyrroline-5-carboxylate <=> L-Proline. L-Proline + NAD+ <=> (S)-1-Pyrroline-5-carboxylate + NADH + H+ (R01248, EC 1.5.1.2). Catalysed by pyrroline-5-carboxylate reductase: proC.
delta-Carotene <=> alpha-Carotene (R06962, EC 5.5.1.19). Catalysed by lycopene beta-cyclase: RN607_02570.
Benzaldehyde <=> Benzoate. Benzaldehyde + NAD+ + H2O <=> Benzoate + NADH + H+ (R01419, EC 1.2.1.28). Catalysed by benzaldehyde dehydrogenase (NAD): RN607_13745.
Phosphatidate <=> CDP-diacylglycerol. CTP + Phosphatidate <=> Diphosphate + CDP-diacylglycerol (R01799, EC 2.7.7.41). Catalysed by phosphatidate cytidylyltransferase: RN607_08780.
L-Ornithine <=> D-Ornithine (R00672, EC 5.1.1.10). Catalysed by amino-acid racemase: RN607_01065.
L-Arogenate <=> L-Phenylalanine. L-Arogenate <=> L-Phenylalanine + H2O + CO2 (R00691, EC 4.2.1.51). Catalysed by prephenate dehydratase: pheA.
Hexadecanoic acid <=> Palmitoyl-CoA. ATP + Hexadecanoic acid + CoA <=> AMP + Palmitoyl-CoA + Diphosphate (R01280, EC 6.2.1.3). Catalysed by long-chain-fatty-acid---CoA ligase: RN607_05770, RN607_06120, RN607_07025, RN607_09765.
Ubiquinone + NADH + H+ => Ubiquinol + NAD+. Ubiquinone + NADH + H+ + 4 H+ <=> Ubiquinol + NAD+ + 4 H+ (R11945, EC 7.1.1.2). Catalysed by NADH-quinone oxidoreductase subunit A: ndhC (RN607_12485); NADH-quinone oxidoreductase subunit B: RN607_12480; NADH-quinone oxidoreductase subunit C: RN607_12475; NADH-quinone oxidoreductase subunit D: RN607_12470; NADH-quinone oxidoreductase subunit E: nuoE (RN607_12465); NADH-quinone oxidoreductase subunit F: nuoF (RN607_12460); NADH-quinone oxidoreductase subunit G: RN607_12455; NADH-quinone oxidoreductase subunit H: nuoH (RN607_12450); NADH-quinone oxidoreductase subunit I: nuoI (RN607_12445); NADH-quinone oxidoreductase subunit J: RN607_12440; NADH-quinone oxidoreductase subunit K: nuoK (RN607_12435); NADH-quinone oxidoreductase subunit L: nuoL (RN607_12430); NADH-quinone oxidoreductase subunit M: RN607_12425; NADH-quinone oxidoreductase subunit N: nuoN (RN607_12420).
D-Ribose 5-phosphate <=> 5-Phospho-alpha-D-ribose 1-diphosphate. ATP + D-Ribose 5-phosphate <=> AMP + 5-Phospho-alpha-D-ribose 1-diphosphate (R01049, EC 2.7.6.1). Catalysed by ribose-phosphate pyrophosphokinase: RN607_02740.
D-Ribose 5-phosphate + D-Glyceraldehyde 3-phosphate + L-Glutamine <=> Pyridoxal phosphate. D-Ribose 5-phosphate + D-Glyceraldehyde 3-phosphate + L-Glutamine <=> Pyridoxal phosphate + L-Glutamate + 3 H2O + Orthophosphate (R10089, EC 4.3.3.6). Catalysed by pyridoxal 5'-phosphate synthase pdxS subunit: pdxS (RN607_06440); pyridoxal 5'-phosphate synthase pdxT subunit: pdxT (RN607_06450).
2-Oxoadipate <=> Glutaryl-CoA. 2-Oxoadipate + CoA + NAD+ <=> Glutaryl-CoA + CO2 + NADH + H+ (R01933, EC 1.2.1.-). Catalysed by dihydrolipoyl dehydrogenase: lpdA.
Malonyl-[acyl-carrier protein] + Hexadecanoyl-[acp] <=> 3-Oxostearoyl-[acp]. Hexadecanoyl-[acp] + Malonyl-[acyl-carrier protein] <=> 3-Oxostearoyl-[acp] + Acyl-carrier protein + CO2 (R07762, EC 2.3.1.179). Catalysed by 3-oxoacyl-[acyl-carrier-protein] synthase II: fabF.
3-Oxostearoyl-[acp] <=> (3R)-3-Hydroxyoctadecanoyl-[acyl-carrier protein]. 3-Oxostearoyl-[acp] + NADPH + H+ <=> (3R)-3-Hydroxyoctadecanoyl-[acyl-carrier protein] + NADP+ (R07763, EC 1.1.1.100). Catalysed by 3-oxoacyl-[acyl-carrier protein] reductase: RN607_05610, RN607_07015.
Octanoic acid <=> [Lipoyl-carrier protein E2]-N6-octanoyl-L-lysine. ATP + Octanoic acid + Lipoyl-carrier protein E2 <=> [Lipoyl-carrier protein E2]-N6-octanoyl-L-lysine + AMP + Diphosphate (R12429, EC 6.3.1.20). Catalysed by lipoate---protein ligase: RN607_04245.
Retinol <=> Retinal. Retinol + NAD+ <=> Retinal + NADH + H+ (R02124, EC 1.1.1.1). Catalysed by alcohol dehydrogenase, propanol-preferring: RN607_11535.
CoA <=> Acyl-carrier protein. CoA + Apo-[acyl-carrier protein] <=> Adenosine 3',5'-bisphosphate + Acyl-carrier protein (R01625, EC 2.7.8.7). Catalysed by holo-[acyl-carrier protein] synthase: RN607_11640.
Acetoacetyl-CoA <=> Acetoacetate. Succinyl-CoA + Acetoacetate <=> Succinate + Acetoacetyl-CoA (R00410, EC 2.8.3.5). Catalysed by 3-oxoacid CoA-transferase subunit A: RN607_05650; 3-oxoacid CoA-transferase subunit B: RN607_05655.
3-Oxopropanoate <=> beta-Alanine. beta-Alanine + 2-Oxoglutarate <=> 3-Oxopropanoate + L-Glutamate (R00908, EC 2.6.1.19, 2.6.1.55). Catalysed by 4-aminobutyrate aminotransferase / (S)-3-amino-2-methylpropionate transaminase / 5-aminovalerate transaminase: gabT; taurine---2-oxoglutarate transaminase: RN607_02095.
Propanoyl-CoA <=> Propanoyl phosphate. Propanoyl-CoA + Orthophosphate <=> Propanoyl phosphate + CoA (R00921, EC 2.3.1.8). Catalysed by phosphate acetyltransferase: pta.
Propanoyl-CoA <=> Enzyme N6-(S-propyldihydrolipoyl)lysine. Propanoyl-CoA + Enzyme N6-(dihydrolipoyl)lysine <=> CoA + Enzyme N6-(S-propyldihydrolipoyl)lysine (R10998, EC 2.3.1.168). Catalysed by 2-oxoisovalerate dehydrogenase E2 component (dihydrolipoyl transacylase): RN607_13370.
L-Glutamate <=> L-Glutamine. L-Glutamine + H2O <=> L-Glutamate + Ammonia (R00256, EC 3.5.1.2, 6.3.5.5). Catalysed by carbamoyl-phosphate synthase large subunit: carB; carbamoyl-phosphate synthase small subunit: carA; phosphoribosylformylglycinamidine synthase subunit PurQ / glutaminase: purQ.
L-Glutamate <=> D-Glutamate (R00260, EC 5.1.1.3). Catalysed by glutamate racemase: murI (RN607_03780).
2-Oxoglutarate <=> L-Glutamate. 2 L-Glutamate + NADP+ <=> L-Glutamine + 2-Oxoglutarate + NADPH + H+ (R00114, EC 1.4.1.13). Catalysed by glutamate synthase (NADPH) large chain: gltB; glutamate synthase (NADPH) small chain: RN607_07535.
L-Glutamate <=> (S)-1-Pyrroline-5-carboxylate. (S)-1-Pyrroline-5-carboxylate + NAD+ + 2 H2O <=> L-Glutamate + NADH + H+ (R00707, EC 1.2.1.88). Catalysed by RHH-type transcriptional regulator, proline utilization regulon repressor / proline dehydrogenase / delta 1-pyrroline-5-carboxylate dehydrogenase: RN607_06875.
2-Oxoglutarate <=> L-Glutamate. L-Glutamate + NAD+ + H2O <=> 2-Oxoglutarate + Ammonia + NADH + H+ (R00243, EC 1.4.1.3). Catalysed by glutamate dehydrogenase (NAD(P)+): RN607_11575.
(4R)-4-Hydroxy-2-oxoglutarate <=> L-erythro-4-Hydroxyglutamate. L-erythro-4-Hydroxyglutamate + 2-Oxoglutarate <=> (4R)-4-Hydroxy-2-oxoglutarate + L-Glutamate (R05052, EC 2.6.1.1). Catalysed by aspartate aminotransferase: RN607_01350, RN607_12100, RN607_14200; aspartate aminotransferase: RN607_07145.
L-erythro-4-Hydroxyglutamate <=> L-1-Pyrroline-3-hydroxy-5-carboxylate. L-1-Pyrroline-3-hydroxy-5-carboxylate + NAD+ + 2 H2O <=> L-erythro-4-Hydroxyglutamate + NADH + H+ (R04444, EC 1.2.1.88). Catalysed by RHH-type transcriptional regulator, proline utilization regulon repressor / proline dehydrogenase / delta 1-pyrroline-5-carboxylate dehydrogenase: RN607_06875.
L-erythro-4-Hydroxyglutamate <=> L-1-Pyrroline-3-hydroxy-5-carboxylate. L-1-Pyrroline-3-hydroxy-5-carboxylate + NADP+ + 2 H2O <=> L-erythro-4-Hydroxyglutamate + NADPH + H+ (R04445, EC 1.2.1.88). Catalysed by RHH-type transcriptional regulator, proline utilization regulon repressor / proline dehydrogenase / delta 1-pyrroline-5-carboxylate dehydrogenase: RN607_06875.
L-erythro-4-Hydroxyglutamate <=> L-4-Hydroxyglutamate semialdehyde. L-erythro-4-Hydroxyglutamate + NADH + H+ <=> L-4-Hydroxyglutamate semialdehyde + NAD+ + H2O (R05051, EC 1.2.1.88). Catalysed by RHH-type transcriptional regulator, proline utilization regulon repressor / proline dehydrogenase / delta 1-pyrroline-5-carboxylate dehydrogenase: RN607_06875.
Glycine <=> L-Threonine. L-Threonine <=> Glycine + Acetaldehyde (R00751, EC 4.1.2.48). Catalysed by threonine aldolase: RN607_00185.
Acetate <=> Acetyl adenylate. ATP + Acetate <=> Diphosphate + Acetyl adenylate (R00316, EC 6.2.1.1). Catalysed by acetyl-CoA synthetase: acs.
Acetyl adenylate <=> Acetyl-CoA. Acetyl adenylate + CoA <=> AMP + Acetyl-CoA (R00236, EC 6.2.1.1). Catalysed by acetyl-CoA synthetase: acs.
Pyruvate <=> Acetyl-CoA. Acetyl-CoA + Formate <=> CoA + Pyruvate (R00212, EC 2.3.1.54). Catalysed by formate C-acetyltransferase: pflB (RN607_03600).
Pyruvate <=> (S)-Lactate. (S)-Lactate + NAD+ <=> Pyruvate + NADH + H+ (R00703, EC 1.1.1.27). Catalysed by L-lactate dehydrogenase: RN607_11410.
Pyruvate <=> L-Cysteine. L-Cysteine + H2O <=> Hydrogen sulfide + Pyruvate + Ammonia (R00782, EC 4.4.1.13). Catalysed by cysteine-S-conjugate beta-lyase: RN607_00325.
L-Cystine <=> Thiocysteine. L-Cystine + H2O <=> Pyruvate + Ammonia + Thiocysteine (R02408, EC 4.4.1.13). Catalysed by cysteine-S-conjugate beta-lyase: RN607_00325.
L-Cysteate <=> 3-Sulfopyruvate. L-Cysteate + 2-Oxoglutarate <=> 3-Sulfopyruvate + L-Glutamate (R02433, EC 2.6.1.1). Catalysed by aspartate aminotransferase: RN607_01350, RN607_12100, RN607_14200; aspartate aminotransferase: RN607_07145.
D-Alanine <=> D-Alanyl-D-alanine. ATP + 2 D-Alanine <=> ADP + Orthophosphate + D-Alanyl-D-alanine (R01150, EC 6.3.2.4). Catalysed by D-alanine-D-alanine ligase: RN607_04430, RN607_14070.
Pyruvate <=> Mercaptopyruvate. Mercaptopyruvate + Thioredoxin <=> Hydrogen sulfide + Pyruvate + Thioredoxin disulfide (R03105, EC 2.8.1.2). Catalysed by thiosulfate/3-mercaptopyruvate sulfurtransferase: RN607_09070.
L-Cysteine <=> D-Cysteine (R00903, EC 5.1.1.10). Catalysed by amino-acid racemase: RN607_01065.
Pyruvate <=> Acetate. Pyruvate + Ubiquinone + H2O <=> Acetate + Ubiquinol + CO2 (R03145, EC 1.2.5.1). Catalysed by pyruvate dehydrogenase (quinone): poxB (RN607_06965).
3-Sulfinylpyruvate <=> 3-Sulfino-L-alanine. 3-Sulfino-L-alanine + 2-Oxoglutarate <=> 3-Sulfinylpyruvate + L-Glutamate (R02619, EC 2.6.1.1). Catalysed by aspartate aminotransferase: RN607_01350, RN607_12100, RN607_14200; aspartate aminotransferase: RN607_07145.
L-Cysteine + [Enzyme]-cysteine <=> [Enzyme]-S-sulfanylcysteine. [Enzyme]-cysteine + L-Cysteine <=> [Enzyme]-S-sulfanylcysteine + L-Alanine (R07460, EC 2.8.1.7). Catalysed by cysteine desulfurase: RN607_06050, RN607_10320.
3-Sulfino-L-alanine <=> Hypotaurine. 3-Sulfino-L-alanine <=> Hypotaurine + CO2 (R02466, EC 4.1.1.15). Catalysed by glutamate decarboxylase: RN607_07105.
Taurine <=> L-Cysteate. L-Cysteate <=> Taurine + CO2 (R01682, EC 4.1.1.15). Catalysed by glutamate decarboxylase: RN607_07105.
Taurine <=> Sulfoacetaldehyde. Taurine + 2-Oxoglutarate <=> Sulfoacetaldehyde + L-Glutamate (R01684, EC 2.6.1.55). Catalysed by taurine---2-oxoglutarate transaminase: RN607_02095.
Mercaptopyruvate <=> L-Cysteine. L-Cysteine + 2-Oxoglutarate <=> Mercaptopyruvate + Glutamate (R00896, EC 2.6.1.1). Catalysed by aspartate aminotransferase: RN607_01350, RN607_12100, RN607_14200; aspartate aminotransferase: RN607_07145.
Phosphoenolpyruvate <=> Pyruvate. Nucleoside triphosphate + Pyruvate <=> NDP + Phosphoenolpyruvate (R02320, EC 2.7.1.40). Catalysed by pyruvate kinase: pyk.
Phosphoenolpyruvate <=> Enolpyruvoyl-2-diphospho-5'-guanosine. Phosphoenolpyruvate + GTP <=> Enolpyruvoyl-2-diphospho-5'-guanosine + Diphosphate (R12646, EC 2.7.7.105). Catalysed by 2-phospho-L-lactate/phosphoenolpyruvate guanylyltransferase: cofC.
Enolpyruvoyl-2-diphospho-5'-guanosine <=> Dehydro coenzyme F420-0. Enolpyruvoyl-2-diphospho-5'-guanosine + 7,8-Didemethyl-8-hydroxy-5-deazariboflavin <=> GMP + Dehydro coenzyme F420-0 (R12648, EC 2.7.8.28). Catalysed by LPPG:FO 2-phospho-L-lactate transferase: cofD.
Dehydro coenzyme F420-0 <=> Coenzyme F420-0. Coenzyme F420-0 + FMN <=> Dehydro coenzyme F420-0 + Reduced FMN (R12720, EC 1.3.8.17). Catalysed by dehydro coenzyme F420 reductase / coenzyme F420-0:L-glutamate ligase / coenzyme F420-1:gamma-L-glutamate ligase: cofE.
Oxaloacetate <=> L-Aspartate. L-Aspartate + H2O + Oxygen <=> Oxaloacetate + Ammonia + Hydrogen peroxide (R00357, EC 1.4.3.16). Catalysed by L-aspartate oxidase: RN607_02195.
2-Oxoglutarate <=> Succinyl-CoA. 2-Oxoglutarate + CoA + NAD+ <=> Succinyl-CoA + CO2 + NADH + H+ (R08549, EC 1.2.1.105). Catalysed by dihydrolipoyl dehydrogenase: lpdA; multifunctional 2-oxoglutarate metabolism enzyme: RN607_10835.
D-Glutamate <=> D-Glutamine. D-Glutamine + H2O <=> D-Glutamate + Ammonia (R01579, EC 3.5.1.2). Catalysed by phosphoribosylformylglycinamidine synthase subunit PurQ / glutaminase: purQ.
L-Glutamine <=> D-Glutamine (R00579, EC 5.1.1.10). Catalysed by amino-acid racemase: RN607_01065.
5'-Methylthioadenosine <=> 5'-S-Methyl-5'-thioinosine. 5'-Methylthioadenosine + H2O <=> 5'-S-Methyl-5'-thioinosine + Ammonia (R09660, EC 3.5.4.31). Catalysed by 5-methylthioadenosine/S-adenosylhomocysteine deaminase: RN607_00135, RN607_11910, RN607_11975.
Succinate semialdehyde <=> 2,4-Dihydroxyhept-2-enedioate. Succinate semialdehyde + Pyruvate <=> 2,4-Dihydroxyhept-2-enedioate (R01647, EC 4.1.2.52). Catalysed by 4-hydroxy-2-oxoheptanedioate aldolase: RN607_14195.
2-Hydroxy-6-oxoocta-2,4,7-trienoate <=> 3-Vinylcatechol. 3-Vinylcatechol + Oxygen <=> 2-Hydroxy-6-oxoocta-2,4,7-trienoate (R05404, EC 1.13.11.2). Catalysed by catechol 2,3-dioxygenase: RN607_05530; catechol 2,3-dioxygenase: RN607_03740.
(S)-Methylmalonate semialdehyde <=> Propanoyl-CoA. (S)-Methylmalonate semialdehyde + CoA + NAD+ <=> Propanoyl-CoA + CO2 + NADH + H+ (R00935, EC 1.2.1.27). Catalysed by malonate-semialdehyde dehydrogenase (acetylating) / methylmalonate-semialdehyde dehydrogenase: RN607_02085.
(S)-Methylmalonate semialdehyde <=> L-3-Aminoisobutanoate. L-3-Aminoisobutanoate + 2-Oxoglutarate <=> (S)-Methylmalonate semialdehyde + L-Glutamate (R04188, EC 2.6.1.22). Catalysed by 4-aminobutyrate aminotransferase / (S)-3-amino-2-methylpropionate transaminase / 5-aminovalerate transaminase: gabT.
2-Methylpropanoyl-CoA <=> [Dihydrolipoyllysine-residue (2-methylpropanoyl)transferase] S-(2-methylpropanoyl)dihydrolipoyllysine. 2-Methylpropanoyl-CoA + Enzyme N6-(dihydrolipoyl)lysine <=> CoA + [Dihydrolipoyllysine-residue (2-methylpropanoyl)transferase] S-(2-methylpropanoyl)dihydrolipoyllysine (R02662, EC 2.3.1.168). Catalysed by 2-oxoisovalerate dehydrogenase E2 component (dihydrolipoyl transacylase): RN607_13370.
2-Phenylacetamide <=> Phenylacetic acid. 2-Phenylacetamide + H2O <=> Phenylacetic acid + Ammonia (R02540, EC 3.5.1.4). Catalysed by amidase: RN607_01355, RN607_10130, RN607_13920.
